AGORA2 Klebsiella pneumoniae subsp pneumoniae KPNIH8: CoA synthesis
Organism: Klebsiella pneumoniae subsp pneumoniae KPNIH8
13 reactions and 20 genes.
Reactions are grouped by the subsystem they have in other AGORA2 strains.

- ATP + pantetheine <=> ADP + H+ + Pantetheine 4-phosphate in the cytoplasm. ATP:Pantothenate 4-Phosphotransferase (EC 2.7.1.33), encoded by KPNIH8_RS00845. MetaNetX MNXR5843.
- ATP + H+ + Pantetheine 4-phosphate => Dephospho-CoA + Diphosphate in the cytoplasm. Phosphopantetheine Adenylyltransferase (Ec 2.7.7.3), encoded by KPNIH8_RS07065 or WP_002922501.1. MetaNetX MNXR4514.
- ATP + Dephospho-CoA => ADP + CoA + H+ in the cytoplasm. Dephospho Coenzyme A Kinase (EC 2.7.1.24), encoded by KPNIH8_RS20340 or WP_002888649.1. Rhea 18248; KEGG R00130; MetaNetX MNXR97762.
- 2-Dehydropantoate <=> 3-methyl-2-oxobutanoate + formaldehyde in the cytoplasm. 2 dehydropantoate formaldehyde lyase 3 methyl 2 oxobutanoate forming, encoded by KPNIH8_RS04505. MetaNetX MNXR7147.
- 3-methyl-2-oxobutanoate + H2O + 5,10-Methylenetetrahydrofolate => 2-Dehydropantoate + 5,6,7,8-Tetrahydrofolate in the cytoplasm. 3-methyl-2-oxobutanoate hydroxymethyltransferase (EC 2.1.2.11), encoded by KPNIH8_RS08450 or WP_002888841.1 or KPNIH8_RS04505. MetaNetX MNXR3626.
- 2-Dehydropantoate + H+ + NADPH <=> NADP+ + (R)-Pantoate in the cytoplasm. 2 dehydropantoate 2 reductase (EC 1.1.1.169), encoded by WP_002883178.1 or KPNIH8_RS02140 or KPNIH8_RS15130 or KPNIH8_RS21305 or WP_004151586.1 or WP_002891462.1 or WP_004151586.1 or WP_002891462.1 or KPNIH8_RS21305 or KPNIH8_RS15130. MetaNetX MNXR1788.
- beta-alanine + ATP + (R)-Pantoate => AMP + H+ + (R)-Pantothenate + Diphosphate in the cytoplasm. pantothenate synthase (EC 6.3.2.1), encoded by KPNIH8_RS08455 or WP_002888835.1. MetaNetX MNXR4088.
- ATP + (R)-Pantothenate => D-4-Phosphopantothenate + ADP + H+ in the cytoplasm. Pantothenate Kinase (EC 2.7.1.33), encoded by KPNIH8_RS00845 or KPNIH8_RS00845. Rhea 16376; KEGG R03018; MetaNetX MNXR103050.
- D-4-Phosphopantothenate + ATP + L-cysteine => N-((R)-4-Phosphopantothenoyl)-L-cysteine + AMP + H+ + Diphosphate in the cytoplasm. Phosphopantothenate-Cysteine Ligase (EC 6.3.2.-, 6.3.2.5), encoded by KPNIH8_RS07040. Rhea 25159; KEGG R04230; MetaNetX MNXR103120.
- N-((R)-4-Phosphopantothenoyl)-L-cysteine + H+ => CO2 + Pantetheine 4-phosphate in the cytoplasm. Phosphopantothenoylcysteine Decarboxylase (EC 4.1.1.36), encoded by KPNIH8_RS07040 and (WP_002922591.1 or KPNIH8_RS07040). Rhea 16796; KEGG R03269; MetaNetX MNXR103098.
- D-4-Phosphopantothenate + CTP + L-cysteine => N-((R)-4-Phosphopantothenoyl)-L-cysteine + CMP + H+ + Diphosphate in the cytoplasm. (R)-4-Phosphopantothenate:L-Cysteine Ligase Ec:6.3.2.5, encoded by KPNIH8_RS07040. MetaNetX MNXR4400.
- apoprotein + CoA => acyl carrier protein + H+ + adenosine 3,5-bismonophosphate(4-) in the cytoplasm. acyl-carrier protein synthase (EC 2.7.8.7), encoded by KPNIH8_RS07810. MetaNetX MNXR81542.
- acyl carrier protein + H2O => apoprotein + H+ + Pantetheine 4-phosphate in the cytoplasm. [acyl-carrier-protein] phosphodiesterase (EC 3.1.4.14), encoded by KPNIH8_RS21420. MetaNetX MNXR81549.